One subsystem of 1167 (emmaatlls/git_repository_emma), a genome-scale metabolic model of an organism or community that the file does not name: 14 reactions and 15 genes.
The model file names no subsystems; reactions are grouped by the subsystem or pathway that their identifiers have in BiGG, VMH, KEGG or MetaCyc, so a group may be only a fragment of its pathway.

1. Alkaline phosphatase  Dihydroneopterin, EC 3.1.3.1
   2-Amino-4-hydroxy-6-(erythro-1,2,3-trihydroxypropyl)dihydropteridine triphosphate + 3 H2O -> Dihydroneopterin + 2 H+ + 3 Phosphate  (cytosol)
   Genes: BDLOJB_00247

2. Folate reductase, EC 1.5.1.3
   Folate + NADPH + H+ -> 7,8-Dihydrofolate + NADP+  (cytosol)
   Genes: BDLOJB_02969

3. Glycolaldehyde dehydrogenase, EC 1.2.1.21
   Glycolaldehyde + H2O + NAD+ -> Glycolate + 2 H+ + NADH  (cytosol)
   Genes: BDLOJB_00992 or BDLOJB_02707

4. 2-amino-4-hydroxy-6-hydroxymethyldihydropteridine diphosphokinase
   2 Amino 4 hydroxy 6 hydroxymethyl 7 8 dihydropteridine + ATP -> 2 Amino 4 hydroxy 6 hydroxymethyl 7 8 dihydropteridine diphosphate + AMP + H+  (cytosol)

5. Dihydropteroate synthase, EC 2.5.1.15
   2 Amino 4 hydroxy 6 hydroxymethyl 7 8 dihydropteridine diphosphate + 4-Aminobenzoate -> Dihydropteroate + Diphosphate  (cytosol)
   Genes: BDLOJB_04378

6. 5 formethyltetrahydrofolate cyclo ligase, EC 6.3.3.2
   5-Formyltetrahydrofolate + ATP -> ADP + 5,10-Methenyltetrahydrofolate + Phosphate  (cytosol)
   Genes: BDLOJB_02215

7. Methenyltetrahydrofolate cyclohydrolase, EC 1.5.1.15, 3.5.4.9
   H2O + 5,10-Methenyltetrahydrofolate <-> 10-Formyltetrahydrofolate + H+  (cytosol)
   Genes: BDLOJB_01708

8. Formyltetrahydrofolate deformylase, EC 3.5.1.10
   10-Formyltetrahydrofolate + H2O -> Formate + H+ + 5,6,7,8-Tetrahydrofolate  (cytosol)
   Genes: BDLOJB_04024

9. Formate-tetrahydrofolate ligase, EC 6.3.4.3
   ATP + Formate + 5,6,7,8-Tetrahydrofolate -> 10-Formyltetrahydrofolate + ADP + Phosphate  (cytosol)
   Genes: BDLOJB_01708

10. Glycine Cleavage System, EC 1.4.4.2, 1.8.1.4, 2.1.2.10
   Glycine + NAD+ + 5,6,7,8-Tetrahydrofolate -> CO2 + 5,10-Methylenetetrahydrofolate + NADH + Ammonium  (cytosol)
   Genes: BDLOJB_01916 or BDLOJB_04262 or (BDLOJB_01916 and BDLOJB_03829)

11. Methylenetetrahydrofolate dehydrogenase (NADP), EC 1.5.1.5
   5,10-Methylenetetrahydrofolate + NADP+ <-> 5,10-Methenyltetrahydrofolate + NADPH  (cytosol)
   Genes: BDLOJB_01708

12. Tetrahydrofolate aminomethyltransferase, EC 2.1.2.10
   H2O + 5,10-Methenyltetrahydrofolate -> 5-Formyltetrahydrofolate + H+  (cytosol)
   Genes: BDLOJB_04474

13. Methylenetetrahydrofolate dehydrogenase  NAD, EC 1.5.1.15
   5,10-Methylenetetrahydrofolate + NAD+ -> 5,10-Methenyltetrahydrofolate + NADH  (cytosol)
   Genes: BDLOJB_01081

14. 5 10 methylenetetrahydrofolatereductase  NADPH, EC 1.5.1.20
   2 H+ + 5,10-Methylenetetrahydrofolate + NADPH -> 5-Methyltetrahydrofolate + NADP+  (cytosol)
   Genes: BDLOJB_03018 or BDLOJB_03422

Genes: BDLOJB_00247, BDLOJB_04378, BDLOJB_02969, BDLOJB_02215, BDLOJB_04024, BDLOJB_01708, BDLOJB_00992, BDLOJB_02707, BDLOJB_01916, BDLOJB_04262, BDLOJB_03829, BDLOJB_01081, BDLOJB_03018, BDLOJB_03422, BDLOJB_04474

Subsystem: Folate Metabolism